One subsystem of CBE_2026 (Harry-Pollitt/cbe_draft_gem), a genome-scale metabolic model of an organism or community that the file does not name: 5 reactions and 9 genes.
The model file names no subsystems; reactions are grouped by the subsystem or pathway that their identifiers have in BiGG, VMH, KEGG or MetaCyc, so a group may be only a fragment of its pathway.

1. Malic enzyme (NAD), EC 1.1.1.39, 1.1.1.38, 1.1.1.40
   L-Malate + NAD+ => CO2 + NADH + Pyruvate  (cytosol)
   Genes: LKBDOH_00018 or LKBDOH_01284

2. Malic enzyme (NADP), EC 1.1.1.39, 1.1.1.42, 1.1.1.40, 1.1.1.38
   L-Malate + NADP+ => CO2 + NADPH + Pyruvate  (cytosol)
   Genes: LKBDOH_00091 or LKBDOH_00635 or LKBDOH_01284

3. Inorganic diphosphatase, EC 3.1.3.2, 3.6.1.1, 3.1.3.1, 3.6.2.1
   H2O + Diphosphate => H+ + 2 Phosphate  (cytosol)
   Genes: LKBDOH_00084 or LKBDOH_01644 or LKBDOH_01649

4. Phosphoenolpyruvate carboxylase, EC 4.1.1.31
   CO2 + H2O + Phosphoenolpyruvate => H+ + Oxaloacetate + Phosphate  (cytosol)
   Genes: LKBDOH_03393

5. Phosphoenolpyruvate carboxykinase, EC 4.1.1.49
   ATP + Oxaloacetate => ADP + CO2 + Phosphoenolpyruvate  (cytosol)
   Genes: LKBDOH_04207

Genes: LKBDOH_00018, LKBDOH_01284, LKBDOH_00091, LKBDOH_00635, LKBDOH_00084, LKBDOH_01644, LKBDOH_01649, LKBDOH_03393, LKBDOH_04207

Subsystem: Anaplerotic Reactions